AGORA2 Streptococcus oralis SK100: Histidine metabolism
Organism: Streptococcus oralis SK100
3 reactions and 4 genes.

1. formimidoylglutamase, EC 3.5.3.8
   N-Formimidoyl-L-glutamate + Water + proton → Formamide + L-glutamate  (cytosol)
   Genes: HMPREF1114_RS04535

2. Histidine Decarboxylase, EC 4.1.1.22, 4.1.1.28
   proton + L-histidine → Carbon dioxide + Histamine  (cytosol)
   Genes: HMPREF1114_RS06150 or WP_000058168.1

3. N-Formyl-L-aspartate amidohydrolase
   Water + N-Formyl-L-aspartate ⇌ L-aspartate + Formate  (cytosol)
   Genes: HMPREF1114_RS10190